A KEGG organism pathway
Organism: Salmonella enterica subsp. enterica serovar Heidelberg 41578 (Prokaryotes > Bacteria > Enterobacteria > Salmonella)
Genes are placed on KEGG's reference pathway by orthology. The organism may not use every step.

Genes
  tolC (SEEH1578_02075): outer membrane channel protein [K12340]
  SEEH1578_16265: type III secretion system needle protein SsaG [K03221]
  SEEH1578_23170: type III secretion system needle complex protein PrgI [K03221]
  SEEH1578_16205: outer membrane secretin SsaC [K03219]
  SEEH1578_16280: type III secretion system lipoprotein SsaJ [K03222]
  SEEH1578_16330: type III secretion system protein YscR [K03226]
  SEEH1578_16335: type III secretion system protein SsaS [K03227]
  SEEH1578_16340: type III secretion system protein SsaT [K03228]
  SEEH1578_16345: secretion system apparatus protein SsaU [K03229]
  SEEH1578_16305: secretion system apparatus protein SsaV [K03230]
  SEEH1578_23290: type III secretion system protein InvA [K03230]
  SEEH1578_16310: type III secretion system ATPase SsaN [K03224; EC 7.4.2.8]
  SEEH1578_16325: type III secretion system protein SsaQ [K03225]
  SEEH1578_23265: type III secretion system protein SpaO [K03225]
  secD (SEEH1578_11465): preprotein translocase subunit SecD [K03072]
  secF (SEEH1578_11470): preprotein translocase subunit SecF [K03074]
  secE (SEEH1578_06920): preprotein translocase subunit SecE [K03073]
  secG (SEEH1578_02565): preprotein translocase subunit SecG [K03075]
  secY (SEEH1578_03175): preprotein translocase subunit SecY [K03076]
  yajC (SEEH1578_11460): preprotein translocase subunit YajC [K03210]
  SEEH1578_05380: membrane protein insertase [K03217]
  SEEH1578_09710: preprotein translocase subunit SecA [K03070; EC 7.4.2.8]
  SEEH1578_09705: SecA regulator SecM [K13301]
  SEEH1578_03925: signal recognition particle-docking protein FtsY [K03110]
  SEEH1578_04590: preprotein translocase subunit SecB [K03071]
  SEEH1578_22415: signal recognition particle protein [K03106; EC 3.6.5.4]
  tatA (SEEH1578_05950): twin arginine translocase protein A [K03116]
  SEEH1578_05955: sec-independent translocase [K03117]
  SEEH1578_05960: twin-arginine protein translocation system subunit TatC [K03118]
  tatE (SEEH1578_12590): twin arginine translocase protein E [K03425]
  SEEH1578_23701: VirB1 [K03194]
  SEEH1578_23696: putative conjugal transfer protein TriB [K03197]
  SEEH1578_23936: VirB5, Minor pilin of type IV secretion complex [K03200]
  SEEH1578_23911: VirB9, Forms the bulk of type IV secretion complex that spans outer membrane and periplasm [K03204]
  SEEH1578_23931: VirB6, Integral inner membrane protein of type IV secretion complex [K03201]
  SEEH1578_23916: VirB8, Inner membrane protein forms channel for type IV secretion of T-DNA complex [K03203]
  SEEH1578_23906: VirB10, Inner membrane protein forms channel for type IV secretion of T-DNA complex [K03195]
  SEEH1578_23691: putative conjugal transfer protein TriC [K03199; EC 7.4.2.8]
  SEEH1578_23901: VirB11 ATPase [K03196; EC 7.4.2.8]
  SEEH1578_23896: VirD4, Type IV secretion system protein VirD4 [K03205; EC 7.4.2.8]
  SEEH1578_10555: VgrG protein [K11904]
  SEEH1578_01785: hypothetical protein [K11903]
  SEEH1578_10475: Protein hcp1 [K11903]
  SEEH1578_10490: Protein hcp1 [K11903]
  SEEH1578_10495: hypothetical protein [K11906]
  SEEH1578_10520: Type VI secretion protein IcmF [K11891]
  SEEH1578_10505: hypothetical protein [K11892]
  SEEH1578_10450: ClpB protein [K11907]
  SEEH1578_00610: IncI1 conjugal transfer prepilin peptidase PilU

This pathway is Bacterial secretion system - Salmonella enterica subsp. enterica serovar Heidelberg 41578.
KEGG pathway seeh03070
Class: Environmental Information Processing > Membrane transport

Gram-negative bacteria secrete a wide range of proteins whose functions include biogenesis of organelles, such as pilli and flagella, nutrient acquisition, virulence, and efflux of drugs and other toxins. Six distinct secretion systems have been shown to mediate protein export through the inner and outer membranes of Gram-negative bacteria. These pathways are highly conserved throughout the Gram-negative bacterial species. In Gram-positive bacteria, secreted proteins are commonly translocated across the single membrane by the Sec pathway or the two-arginine (Tat) pathway.
